Biosynthesis of nucleotide sugars - Pantoea agglomerans C410P1
KEGG pathway pagc01250
Organism: Pantoea agglomerans C410P1 (Prokaryotes > Bacteria > Enterobacteria > Pantoea)
The steps and any description are KEGG's general ones. This genome's genes are matched to them by orthology.
Class: Pathway map

UDP-MurNAc biosynthesis, Fru-6P => UDP-MurNAc (module M00995, complete in this genome)
Step 1: D-Fructose 6-phosphate => D-Glucosamine 6-phosphate. L-Glutamine + D-Fructose 6-phosphate <=> L-Glutamate + D-Glucosamine 6-phosphate (R00768, EC 2.6.1.16). Catalysed by glutamine---fructose-6-phosphate transaminase (isomerizing): BEE12_06810.
Step 2: D-Glucosamine 6-phosphate => alpha-D-Glucosamine 1-phosphate. alpha-D-Glucosamine 1-phosphate <=> D-Glucosamine 6-phosphate (R02060, EC 5.4.2.10). Catalysed by phosphoglucosamine mutase: BEE12_09275.
Step 3: alpha-D-Glucosamine 1-phosphate => N-Acetyl-alpha-D-glucosamine 1-phosphate. Acetyl-CoA + alpha-D-Glucosamine 1-phosphate <=> CoA + N-Acetyl-alpha-D-glucosamine 1-phosphate (R05332, EC 2.3.1.157). Catalysed by bifunctional UDP-N-acetylglucosamine pyrophosphorylase / glucosamine-1-phosphate N-acetyltransferase: BEE12_06805.
Step 4: N-Acetyl-alpha-D-glucosamine 1-phosphate => UDP-N-acetyl-alpha-D-glucosamine. UTP + N-Acetyl-alpha-D-glucosamine 1-phosphate <=> Diphosphate + UDP-N-acetyl-alpha-D-glucosamine (R00416, EC 2.7.7.23). Catalysed by bifunctional UDP-N-acetylglucosamine pyrophosphorylase / glucosamine-1-phosphate N-acetyltransferase: BEE12_06805.
Step 5: UDP-N-acetyl-alpha-D-glucosamine => UDP-N-acetyl-3-(1-carboxyvinyl)-D-glucosamine. Phosphoenolpyruvate + UDP-N-acetyl-alpha-D-glucosamine <=> UDP-N-acetyl-3-(1-carboxyvinyl)-D-glucosamine + Orthophosphate (R00660, EC 2.5.1.7). Catalysed by UDP-N-acetylglucosamine 1-carboxyvinyltransferase: BEE12_09145.
Step 6: UDP-N-acetyl-3-(1-carboxyvinyl)-D-glucosamine => UDP-N-acetylmuramate. UDP-N-acetylmuramate + NAD+ <=> UDP-N-acetyl-3-(1-carboxyvinyl)-D-glucosamine + NADH + H+ (R03191, EC 1.3.1.98). Catalysed by UDP-N-acetylmuramate dehydrogenase: BEE12_07780. Alternatively: UDP-N-acetylmuramate + NADP+ <=> UDP-N-acetyl-3-(1-carboxyvinyl)-D-glucosamine + NADPH + H+ (R03192, EC 1.3.1.98). Catalysed by UDP-N-acetylmuramate dehydrogenase: BEE12_07780.

ADP-LDmanHep biosynthesis, sedoheptulose-7P => ADP-LDmanHep (module M00064, complete in this genome)
Step 1: Sedoheptulose 7-phosphate <=> D-glycero-beta-D-manno-Heptose 7-phosphate (R05645, EC 5.3.1.28). Catalysed by D-sedoheptulose 7-phosphate isomerase: BEE12_11050.
Step 2: D-glycero-beta-D-manno-Heptose 7-phosphate => D-glycero-beta-D-manno-Heptose 1,7-bisphosphate. ATP + D-glycero-beta-D-manno-Heptose 7-phosphate <=> ADP + D-glycero-beta-D-manno-Heptose 1,7-bisphosphate (R05646, EC 2.7.1.167). Catalysed by D-beta-D-heptose 7-phosphate kinase / D-beta-D-heptose 1-phosphate adenosyltransferase: BEE12_03885.
Step 3: D-glycero-beta-D-manno-Heptose 1,7-bisphosphate => D-glycero-beta-D-manno-Heptose 1-phosphate. D-glycero-beta-D-manno-Heptose 1,7-bisphosphate + H2O <=> D-glycero-beta-D-manno-Heptose 1-phosphate + Orthophosphate (R05647, EC 3.1.3.82). Catalysed by D-glycero-D-manno-heptose 1,7-bisphosphate phosphatase: BEE12_10845.
Step 4: D-glycero-beta-D-manno-Heptose 1-phosphate => ADP-D-glycero-beta-D-manno-heptose. ATP + D-glycero-beta-D-manno-Heptose 1-phosphate <=> Diphosphate + ADP-D-glycero-beta-D-manno-heptose (R05644, EC 2.7.7.70). Catalysed by D-beta-D-heptose 7-phosphate kinase / D-beta-D-heptose 1-phosphate adenosyltransferase: BEE12_03885.
Step 5: ADP-D-glycero-beta-D-manno-heptose <=> ADP-L-glycero-beta-D-manno-heptose (R05176, EC 5.1.3.20). Catalysed by ADP-L-glycero-D-manno-heptose 6-epimerase: BEE12_06365.

CMP-KDO biosynthesis, ribulose-5P => CMP-KDO (module M00063, complete in this genome)
Step 1: D-Ribulose 5-phosphate => D-Arabinose 5-phosphate. D-Arabinose 5-phosphate <=> D-Ribulose 5-phosphate (R01530, EC 5.3.1.13). Catalysed by arabinose-5-phosphate isomerase: BEE12_09105.
Step 2: D-Arabinose 5-phosphate => 3-Deoxy-D-manno-octulosonate 8-phosphate. 3-Deoxy-D-manno-octulosonate 8-phosphate + Orthophosphate <=> Phosphoenolpyruvate + D-Arabinose 5-phosphate + H2O (R03254, EC 2.5.1.55). Catalysed by 2-dehydro-3-deoxyphosphooctonate aldolase (KDO 8-P synthase): BEE12_15065.
Step 3: 3-Deoxy-D-manno-octulosonate 8-phosphate => 3-Deoxy-D-manno-octulosonate. 3-Deoxy-D-manno-octulosonate 8-phosphate + H2O <=> 3-Deoxy-D-manno-octulosonate + Orthophosphate (R03350, EC 3.1.3.45). Catalysed by 3-deoxy-D-manno-octulosonate 8-phosphate phosphatase (KDO 8-P phosphatase): BEE12_09100.
Step 4: 3-Deoxy-D-manno-octulosonate => CMP-3-deoxy-D-manno-octulosonate. CTP + 3-Deoxy-D-manno-octulosonate <=> Diphosphate + CMP-3-deoxy-D-manno-octulosonate (R03351, EC 2.7.7.38). Catalysed by 3-deoxy-manno-octulosonate cytidylyltransferase (CMP-KDO synthetase): BEE12_13495.

Und-P-alpha-L-Ara4N biosynthesis, UDP-Glc => UDP-L-Ara4FN => Und-P-alpha-L-Ara4N (module M00761, complete in this genome)
Step 1: UDP-glucose => UDP-glucuronate. UDP-glucose + H2O + 2 NAD+ <=> UDP-glucuronate + 2 NADH + 2 H+ (R00286, EC 1.1.1.22). Catalysed by UDPglucose 6-dehydrogenase: BEE12_17605.
Step 2: UDP-glucuronate => UDP-L-Ara4O. UDP-glucuronate + NAD+ <=> UDP-L-Ara4O + CO2 + NADH + H+ (R07658, EC 1.1.1.305). Catalysed by UDP-4-amino-4-deoxy-L-arabinose formyltransferase / UDP-glucuronic acid dehydrogenase (UDP-4-keto-hexauronic acid decarboxylating): BEE12_23615.
Step 3: UDP-L-Ara4O => UDP-L-Ara4N. UDP-L-Ara4O + L-Glutamate <=> UDP-L-Ara4N + 2-Oxoglutarate (R07659, EC 2.6.1.87). Catalysed by UDP-4-amino-4-deoxy-L-arabinose-oxoglutarate aminotransferase: BEE12_23605.
Step 4: UDP-L-Ara4N => UDP-L-Ara4FN. 10-Formyltetrahydrofolate + UDP-L-Ara4N <=> Tetrahydrofolate + UDP-L-Ara4FN (R07660, EC 2.1.2.13). Catalysed by UDP-4-amino-4-deoxy-L-arabinose formyltransferase / UDP-glucuronic acid dehydrogenase (UDP-4-keto-hexauronic acid decarboxylating): BEE12_23615.
Step 5: UDP-L-Ara4FN => Undecaprenyl phosphate alpha-L-Ara4FN. UDP-L-Ara4FN + di-trans,poly-cis-Undecaprenyl phosphate <=> Undecaprenyl phosphate alpha-L-Ara4FN + UDP (R07661, EC 2.4.2.53). Catalysed by undecaprenyl-phosphate 4-deoxy-4-formamido-L-arabinose transferase: BEE12_23610.
Step 6: Undecaprenyl phosphate alpha-L-Ara4FN => Undecaprenyl phosphate alpha-L-Ara4N. Undecaprenyl phosphate alpha-L-Ara4FN + H2O <=> Undecaprenyl phosphate alpha-L-Ara4N + Formate (R07662, EC 3.5.1.-). Catalysed by undecaprenyl phosphate-alpha-L-ara4FN deformylase: BEE12_23620.

dTDP-L-Rha biosynthesis, Glc-1P => dTDP-L-Rha (module M00793, complete in this genome)
Step 1: D-Glucose 1-phosphate => dTDP-glucose. dTTP + D-Glucose 1-phosphate <=> Diphosphate + dTDP-glucose (R02328, EC 2.7.7.24). Catalysed by glucose-1-phosphate thymidylyltransferase: BEE12_00450, BEE12_07455.
Step 2: dTDP-glucose => dTDP-4-oxo-6-deoxy-D-glucose. dTDP-glucose <=> dTDP-4-oxo-6-deoxy-D-glucose + H2O (R06513, EC 4.2.1.46). Catalysed by dTDP-glucose 4,6-dehydratase: BEE12_00460, BEE12_07450.
Step 3: dTDP-4-oxo-6-deoxy-D-glucose <=> dTDP-4-dehydro-beta-L-rhamnose (R06514, EC 5.1.3.13). Catalysed by dTDP-4-dehydrorhamnose 3,5-epimerase: BEE12_00445.
Step 4: dTDP-4-dehydro-beta-L-rhamnose => dTDP-L-rhamnose. dTDP-L-rhamnose + NADP+ <=> dTDP-4-dehydro-beta-L-rhamnose + NADPH + H+ (R02777, EC 1.1.1.133). Catalysed by dTDP-4-dehydrorhamnose reductase: BEE12_00455.

dTDP-D-Fuc4NAc biosynthesis, Glc-1P => dTDP-D-Fuc4NAc (module M01025, complete in this genome)
Step 1: D-Glucose 1-phosphate => dTDP-glucose. Reaction R02328 (BEE12_00450, BEE12_07455), as in step 1 of module M00793.
Step 2: dTDP-glucose => dTDP-4-oxo-6-deoxy-D-glucose. Reaction R06513 (BEE12_00460, BEE12_07450), as in step 2 of module M00793.
Step 3: dTDP-4-oxo-6-deoxy-D-glucose => dTDP-4-amino-4,6-dideoxy-D-galactose. dTDP-4-amino-4,6-dideoxy-D-galactose + 2-Oxoglutarate <=> dTDP-4-oxo-6-deoxy-D-glucose + L-Glutamate (R04438, EC 2.6.1.59). Catalysed by dTDP-4-amino-4,6-dideoxygalactose transaminase: BEE12_07465.
Step 4: dTDP-4-amino-4,6-dideoxy-D-galactose => dTDP-4-acetamido-4,6-dideoxy-alpha-D-galactose. Acetyl-CoA + dTDP-4-amino-4,6-dideoxy-D-galactose <=> CoA + dTDP-4-acetamido-4,6-dideoxy-alpha-D-galactose (R10142, EC 2.3.1.210). Catalysed by dTDP-4-amino-4,6-dideoxy-D-galactose acyltransferase: BEE12_07460.

UDP-Glc biosynthesis, Glc => UDP-Glc (module M00549, complete in this genome)
Step 1: alpha-D-Glucose => alpha-D-Glucose 6-phosphate. ATP + alpha-D-Glucose <=> ADP + alpha-D-Glucose 6-phosphate (R01786, EC 2.7.1.2). Catalysed by glucokinase: BEE12_01530.
Step 2: alpha-D-Glucose 6-phosphate => D-Glucose 1-phosphate. D-Glucose 1-phosphate <=> alpha-D-Glucose 6-phosphate (R00959, EC 5.4.2.2). Catalysed by phosphoglucomutase: BEE12_12440.
Step 3: D-Glucose 1-phosphate => UDP-glucose. UTP + D-Glucose 1-phosphate <=> Diphosphate + UDP-glucose (R00289, EC 2.7.7.9). Catalysed by UTP--glucose-1-phosphate uridylyltransferase: BEE12_00470, BEE12_17610.

UDP-Gal biosynthesis, Gal => UDP-Gal (module M00554, complete in this genome)
Step 1: alpha-D-Galactose => alpha-D-Galactose 1-phosphate. ATP + alpha-D-Galactose <=> ADP + alpha-D-Galactose 1-phosphate (R01092, EC 2.7.1.6). Catalysed by galactokinase: BEE12_12675.
Step 2: alpha-D-Galactose 1-phosphate => UDP-alpha-D-galactose. UDP-glucose + alpha-D-Galactose 1-phosphate <=> D-Glucose 1-phosphate + UDP-alpha-D-galactose (R00955, EC 2.7.7.12). Catalysed by UDPglucose--hexose-1-phosphate uridylyltransferase: BEE12_12680.

UDP-ManNAcA biosynthesis, UDP-GlcNAc => UDP-ManNAcA (module M01014, complete in this genome)
Step 1: UDP-N-acetyl-alpha-D-glucosamine <=> UDP-N-acetyl-D-mannosamine (R00420, EC 5.1.3.14). Catalysed by UDP-N-acetylglucosamine 2-epimerase (non-hydrolysing): BEE12_07440.
Step 2: UDP-N-acetyl-D-mannosamine => UDP-N-acetyl-D-mannosaminouronate. UDP-N-acetyl-D-mannosamine + 2 NAD+ + H2O <=> UDP-N-acetyl-D-mannosaminouronate + 2 NADH + 2 H+ (R03317, EC 1.1.1.336). Catalysed by UDP-N-acetyl-D-mannosaminuronic acid dehydrogenase: wecC (BEE12_07445).

UDP-Galf biosynthesis, UDP-Glc => UDP-Galf (module M01004, complete in this genome)
Step 1: UDP-glucose <=> UDP-alpha-D-galactose (R00291, EC 5.1.3.2). Catalysed by UDP-glucose 4-epimerase: BEE12_00465.
Step 2: UDP-alpha-D-galactose <=> UDP-alpha-D-galactofuranose (R00505, EC 5.4.99.9). Catalysed by UDP-galactopyranose mutase: BEE12_12105.

GDP-DDmanHep biosynthesis, sedoheptulose-7P => GDP-DDmanHep (module M01028, partly present)
Step 1: Sedoheptulose 7-phosphate <=> D-glycero-alpha-D-manno-Heptose 7-phosphate (R09769, EC 5.3.1.28). Catalysed by D-sedoheptulose 7-phosphate isomerase: BEE12_11050.
Step 2: D-glycero-alpha-D-manno-Heptose 7-phosphate => D-glycero-alpha-D-manno-Heptose 1,7-bisphosphate. Reaction R09770. No gene is listed for this step.
Step 3: D-glycero-alpha-D-manno-Heptose 1,7-bisphosphate => D-glycero-alpha-D-manno-Heptose 1-phosphate. D-glycero-alpha-D-manno-Heptose 1,7-bisphosphate + H2O <=> D-glycero-alpha-D-manno-Heptose 1-phosphate + Orthophosphate (R09771, EC 3.1.3.83). Catalysed by D-glycero-D-manno-heptose 1,7-bisphosphate phosphatase: BEE12_10845.
Step 4: D-glycero-alpha-D-manno-Heptose 1-phosphate => GDP-D-glycero-alpha-D-manno-heptose. Reaction R09772. No gene is listed for this step.

Further reactions
* D-Fructose 6-phosphate <=> D-Mannose 6-phosphate. D-Mannose 6-phosphate <=> D-Fructose 6-phosphate (R00772, EC 5.3.1.8). Catalysed by mannose-6-phosphate isomerase: BEE12_15965.
* 1,6-Anhydro-N-acetyl-beta-muramate => N-Acetylmuramic acid 6-phosphate. ATP + 1,6-Anhydro-N-acetyl-beta-muramate + H2O <=> ADP + N-Acetylmuramic acid 6-phosphate (R12755, EC 2.7.1.170). Catalysed by anhydro-N-acetylmuramic acid kinase: BEE12_15605.
* UDP-glucuronate <=> UDP-D-galacturonate (R01385, EC 5.1.3.6). Catalysed by UDP-glucuronate 4-epimerase: BEE12_17600.
* alpha-D-Glucose 6-phosphate <=> D-Fructose 6-phosphate (R13199, EC 5.3.1.9). Catalysed by glucose-6-phosphate isomerase: BEE12_08000.
* UDP-L-arabinose <=> UDP-L-arabinofuranose (R09009, EC 5.4.99.9). Catalysed by UDP-galactopyranose mutase: BEE12_12105.
* D-Fructose => D-Fructose 6-phosphate. ATP + D-Fructose <=> ADP + D-Fructose 6-phosphate (R00760, EC 2.7.1.4). Catalysed by fructokinase: BEE12_11325, BEE12_23220.

Modules complete in this genome
* CMP-KDO biosynthesis, ribulose-5P => CMP-KDO (M00063)
* ADP-LDmanHep biosynthesis, sedoheptulose-7P => ADP-LDmanHep (M00064)
* UDP-Glc biosynthesis, Glc => UDP-Glc (M00549)
* Und-P-alpha-L-Ara4N biosynthesis, UDP-Glc => UDP-L-Ara4FN => Und-P-alpha-L-Ara4N (M00761)
* UDP-Gal biosynthesis, Gal => UDP-Gal (M00554)
* dTDP-L-Rha biosynthesis, Glc-1P => dTDP-L-Rha (M00793)
* UDP-GlcNAc biosynthesis, prokaryotes, Fru-6P => UDP-GlcNAc (M00909)
* UDP-MurNAc biosynthesis, Fru-6P => UDP-MurNAc (M00995)
* UDP-GlcA/GalA biosynthesis, UDP-Glc => UDP-GlcA => UDP-GalA (M00999)
* UDP-ManNAcA biosynthesis, UDP-GlcNAc => UDP-ManNAcA (M01014)
* UDP-Galf biosynthesis, UDP-Glc => UDP-Galf (M01004)
* dTDP-D-Fuc4NAc biosynthesis, Glc-1P => dTDP-D-Fuc4NAc (M01025)
